One subsystem of Gut microbiome atlas model msp_0655, a genome-scale metabolic model of [Ruminococcus] sp. 2789STDY5608817 / [Eubacterium] sp. 2789STDY5834872 (metagenomic species pangenome msp_0655): 12 reactions.
The model file names no subsystems; reactions are grouped by the subsystem or pathway that their identifiers have in BiGG, VMH, KEGG or MetaCyc, so a group may be only a fragment of its pathway.

reaction | equation | compartment | EC | gene rule | PMID
UDPglucuronate beta-D-glucuronosyltransferase(acceptor-unspecific) | UDPglucuronate + Estrone <=> UDP + Estrone glucuronide | cytosol | 2.4.1.17 | - | -
UDPglucuronate beta-D-glucuronosyltransferase(acceptor-unspecific) | UDPglucuronate + Androsterone <=> UDP + Androsterone glucuronide | cytosol | 2.4.1.17 | - | -
UDPglucuronate beta-D-glucuronosyltransferase(acceptor-unspecific) | UDPglucuronate + Testosterone <=> UDP + Testosterone glucuronide | cytosol | 2.4.1.17 | - | -
UDPglucuronate beta-D-glucuronosyltransferase(acceptor-unspecific) | UDPglucuronate + Estradiol <=> UDP + Estradiol-17beta 3-glucuronide | cytosol | 2.4.1.17 | - | -
UDPglucuronate beta-D-glucuronosyltransferase(acceptor-unspecific) | UDPglucuronate + Etiocholan-3alpha-ol-17-one <=> UDP + Etiocholan-3alpha-ol-17-one 3-glucuronide | cytosol | 2.4.1.17 | - | -
UDPglucuronate beta-D-glucuronosyltransferase(acceptor-unspecific) | UDPglucuronate + 2-Methoxyestrone <=> UDP + 2-Methoxyestrone 3-glucuronide | cytosol | 2.4.1.17 | - | -
UDPglucuronate beta-D-glucuronosyltransferase(acceptor-unspecific) | UDPglucuronate + 2-Methoxyestradiol-17beta <=> UDP + 2-Methoxy-estradiol-17beta 3-glucuronide | cytosol | 2.4.1.17 | - | -
UDPglucuronate beta-D-glucuronosyltransferase(acceptor-unspecific) | UDPglucuronate + Estriol <=> UDP + 16-Glucuronide-estriol | cytosol | 2.4.1.17 | - | -
Cortolone:NAD+ oxidoreductase | NADH + H+ + Urocortisone => NAD + Cortolone | cytosol | 1.1.1.53 | - | -
Cortol:NAD+ oxidoreductase | NADH + H+ + Urocortisol => NAD + Cortol | cytosol | 1.1.1.53 | - | -
3alpha,20alpha,21-Trihydroxy-5beta-pregnane-11-one:NAD+ | NADH + H+ + 5beta-Pregnane-3alpha,21-diol-11,20-dione => NAD + 3alpha,20alpha,21-Trihydroxy-5beta-pregnane-11-one | cytosol | 1.1.1.53 | - | -
Pregnanediol:NAD+ oxidoreductase | NADH + H+ + 3alpha-Hydroxy-5beta-pregnane-20-one => NAD + Diol | cytosol | 1.1.1.53 | - | -

Subsystem: Steroid hormone biosynthesis